Path2Models BMID000000142630: One carbon pool by folate
Organism: Bacillus subtilis subsp. natto (strain BEST195)
22 reactions and 15 genes.
The model assigns no subsystems; reactions are grouped by the KEGG pathway of their KEGG reaction, so a group may be only a fragment of its pathway. Arrows are two-way because the pipeline did not curate directions.

reaction | equation | compartment | EC | gene rule | PMID
MNXR5095_i: 5,10-Methylenetetrahydrofolate:dUMP C-methyltransferase | (6R)-5,10-methylenetetrahydrofolate + dUMP <=> dTMP + dihydrofolate(2-) | intracellular | 2.1.1.45 | BSNT_02921 | -
MNXR14705_i: 5,6,7,8-tetrahydrofolate:NAD+ oxidoreductase | H(+) + NADH(2-) + dihydrofolate(2-) <=> (6S)-5,6,7,8-tetrahydrofolate + NAD(+) | intracellular | 1.5.1.3 | BSNT_03252 | -
MNXR14999_i: dihydrofolate:NAD+ oxidoreductase | H(+) + NADH(2-) + folate <=> dihydrofolate(2-) + NAD(+) | intracellular | 1.5.1.3 | BSNT_03252 | -
MNXR1561_i: 5,6,7,8-tetrahydrofolate:NADP+ oxidoreductase | H(+) + dihydrofolate(2-) + NADPH <=> NADP(+) + (6S)-5,6,7,8-tetrahydrofolate | intracellular | 1.5.1.3 | BSNT_03252 | -
MNXR2269_i: dihydrofolate:NADP+ oxidoreductase | H(+) + NADPH + folate <=> dihydrofolate(2-) + NADP(+) | intracellular | 1.5.1.3 | BSNT_03252 | -
MNXR3642_i: 5,10-methylenetetrahydrofolate:NADP+ oxidoreductase | (6R)-5,10-methylenetetrahydrofolate + NADP(+) <=> (6R)-5,10-methenyltetrahydrofolate + NADPH | intracellular | 1.5.1.5 | BSNT_03624 | -
MNXR15637_i: R04326 | H2O + N(1)-(5-phospho-D-ribosyl)glycinamide(1-) + (6R)-5,10-methenyltetrahydrofolate <=> 2 H(+) + N(2)-formyl-N(1)-(5-phospho-D-ribosyl)glycinamide(2-) + (6S)-5,6,7,8-tetrahydrofolate | intracellular | 2.1.2.2 | BSNT_00402 or BSNT_01112 | -
MNXR2551_i: 10-Formyltetrahydrofolate:5'-phosphoribosylglycinamide formyltransferase | H(+) + N(2)-formyl-N(1)-(5-phospho-D-ribosyl)glycinamide(2-) + (6S)-5,6,7,8-tetrahydrofolate <=> 10-formyltetrahydrofolate(2-) + N(1)-(5-phospho-D-ribosyl)glycinamide(1-) | intracellular | 2.1.2.2 | BSNT_00402 or BSNT_01112 or BSNT_01114 | -
MNXR588_i: 10-Formyltetrahydrofolate:5'-phosphoribosyl-5-amino-4-imidazolecarboxamide formyltransferase | 10-formyltetrahydrofolate(2-) + 5-amino-1-(5-phospho-D-ribosyl)imidazole-4-carboxamide(2-) <=> 5-formamido-1-(5-phospho-D-ribosyl)imidazole-4-carboxamide(2-) + (6S)-5,6,7,8-tetrahydrofolate | intracellular | 2.1.2.3 | BSNT_01114 or BSNT_00402 or BSNT_01112 | -
MNXR2619_i: 5,10-Methylenetetrahydrofolate:glycine hydroxymethyltransferase | (6R)-5,10-methylenetetrahydrofolate + H2O + glycine <=> L-serine + (6S)-5,6,7,8-tetrahydrofolate | intracellular | 2.1.2.1 | BSNT_05637 or BSNT_03665 | -
MNXR55550_i: S-aminomethyldihydrolipoylprotein:(6S)-tetrahydrofolate aminomethyltransferase (ammonia-forming) | NH4(+) + dihydrolipoylprotein + (6R)-5,10-methylenetetrahydrofolate <=> (6S)-5,6,7,8-tetrahydrofolate + S(8)-aminomethyldihydrolipoylprotein | intracellular | 2.1.2.10 | BSNT_03665 or BSNT_05637 | -
MNXR2317_i: 10-Formyltetrahydrofolate amidohydrolase | H2O + 10-formyltetrahydrofolate(2-) <=> H(+) + formate + (6S)-5,6,7,8-tetrahydrofolate | intracellular | 3.5.1.10 | BSNT_02204 | -
MNXR2319_i: Formate:tetrahydrofolate ligase (ADP-forming) | ATP + formate + (6S)-5,6,7,8-tetrahydrofolate <=> 10-formyltetrahydrofolate(2-) + ADP + phosphate | intracellular | 3.5.4.9, 6.3.4.3 | BSNT_00402 or BSNT_01112 or BSNT_01114 | -
MNXR3641_i: 5,10-Methenyltetrahydrofolate 5-hydrolase (decyclizing) | H2O + (6R)-5,10-methenyltetrahydrofolate <=> H(+) + 10-formyltetrahydrofolate(2-) | intracellular | 3.5.4.9, 6.3.4.3 | BSNT_03624 | -
MNXR55425_i: 10-Formyltetrahydrofolate:L-methionyl-tRNA N-formyltransferase | (6S)-5,6,7,8-tetrahydrofolate + N-formylmethionyl-tRNA(fMet) <=> 10-formyltetrahydrofolate(2-) + Met-tRNA(Met) | intracellular | 2.1.2.9 | BSNT_02586 | -
MNXR14706_i: 5,6,7,8-tetrahydrofolate:NAD+ oxidoreductase | 2 H(+) + 2 NADH(2-) + folate <=> (6S)-5,6,7,8-tetrahydrofolate + 2 NAD(+) | intracellular | 1.5.1.3 | BSNT_03252 | -
MNXR3643_i: 5,10-methylenetetrahydrofolate:NAD+ oxidoreductase | (6R)-5,10-methylenetetrahydrofolate + NAD(+) <=> NADH(2-) + (6R)-5,10-methenyltetrahydrofolate | intracellular | 1.5.1.15, 1.5.1.5 | BSNT_03624 | -
MNXR55443_i: 5-Formyltetrahydrofolate cyclo-ligase (ADP-forming) | H(+) + ATP + 5-Formyltetrahydrofolate <=> H(+) + (6R)-5,10-methenyltetrahydrofolate + ADP + phosphate | intracellular | 6.3.3.2 | BSNT_03718 | -
MNXR55428_i: S-Aminomethyldihydrolipoylprotein:(6S)-tetrahydrofolate aminomethyltransferase (ammonia-forming) | H2O + (6R)-5,10-methenyltetrahydrofolate <=> H(+) + 5-Formyltetrahydrofolate | intracellular | 2.1.2.10 | BSNT_03665 | -
MNXR14707_i: 5,6,7,8-tetrahydrofolate:NADP+ oxidoreductase | 2 H(+) + 2 NADPH + folate <=> 2 NADP(+) + (6S)-5,6,7,8-tetrahydrofolate | intracellular | 1.5.1.3 | BSNT_03252 | -
MNXR3495_i: 5-Methyltetrahydrofolate:L-homocysteine S-methyltransferase | L-methionine zwitterion + (6S)-5,6,7,8-tetrahydrofolate <=> homocysteine zwitterion + 5-methyltetrahydrofolate(2-) | intracellular | 2.1.1.13, 2.1.1.14 | BSNT_00427 or BSNT_01860 or BSNT_02218 or BSNT_05962 | -
MNXR14750_i: 5,10-Methylenetetrahydrofolate:D-alanine 2-hydroxymethyltransferase | D-alanine zwitterion + (6R)-5,10-methylenetetrahydrofolate + H2O <=> 2-methylserine zwitterion + (6S)-5,6,7,8-tetrahydrofolate | intracellular | 2.1.2.7 | BSNT_03665 or BSNT_05637 | -